One subsystem of 124 (SBRG/bigg_models), a genome-scale metabolic model of an organism or community that the file does not name: 326 reactions and 231 genes (part 2 of 2).

171. KDO(2)-lipid IV A transport via ABC system (periplasm)
   ATP [cytosol] + H2O [cytosol] + KDO(2)-lipid IV(A) [cytosol] -> Phosphate [cytosol] + ADP [cytosol] + H+ [cytosol] + KDO(2)-lipid IV(A) [periplasm]
   Genes: ECABU_c09530

172. L-LACt2rpp
   L-Lactate [periplasm] + H+ [periplasm] <-> H+ [cytosol] + L-Lactate [cytosol]
   Genes: ECABU_c33720

173. L-alanyl-D-glutamate transport in via proton symport (periplasm)
   H+ [periplasm] + L-alanine-D-glutamate [periplasm] -> H+ [cytosol] + L-alanine-D-glutamate [cytosol]
   Genes: ECABU_c18870 or ECABU_c39280 or ECABU_c46840 or ECABU_c07550

174. L-alanyl-L-glutamate transport in via proton symport (periplasm)
   L-alanine-L-glutamate [periplasm] + H+ [periplasm] -> H+ [cytosol] + L-alanine-L-glutamate [cytosol]
   Genes: ECABU_c18870 or ECABU_c39280 or ECABU_c46840 or ECABU_c07550

175. L-leucine transport via ABC system (periplasm)
   ATP [cytosol] + L-Leucine [periplasm] + H2O [cytosol] -> Phosphate [cytosol] + ADP [cytosol] + H+ [cytosol] + L-Leucine [cytosol]
   Genes: (ECABU_c38840 and ECABU_c38850 and ECABU_c38870 and ECABU_c38900 and ECABU_c38860) or (ECABU_c38840 and ECABU_c38850 and ECABU_c38870 and ECABU_c38880 and ECABU_c38860)

176. L-leucine reversible transport via proton symport (periplasm)
   L-Leucine [periplasm] + H+ [periplasm] <-> H+ [cytosol] + L-Leucine [cytosol]
   Genes: ECABU_c04790

177. NMN permease (periplasm)
   NMN [periplasm] -> NMN [cytosol]
   Genes: ECABU_c07900

178. Lipoate transport via proton symport (periplasm)
   H+ [periplasm] + Lipoate [periplasm] -> H+ [cytosol] + Lipoate [cytosol]

179. Propanal transport via channel (periplasm)
   Propanal [cytosol] <-> Propanal [periplasm]

180. L-Lyxose transport via proton symport (periplasm)
   H+ [periplasm] + L-Lyxose [periplasm] -> L-Lyxose [cytosol] + H+ [cytosol]
   Genes: ECABU_c44130

181. D-Malate transport via proton symport (2 H) (periplasm)
   D-Malate [periplasm] + 2 H+ [periplasm] -> 2 H+ [cytosol] + D-Malate [cytosol]
   Genes: ECABU_c39670

182. Maltohexaose transport via ABC system (periplasm)
   Maltohexaose [periplasm] + ATP [cytosol] + H2O [cytosol] -> Phosphate [cytosol] + ADP [cytosol] + Maltohexaose [cytosol] + H+ [cytosol]
   Genes: ECABU_c45590 and ECABU_c45580 and ECABU_c45570 and ECABU_c45600

183. Maltopentaose transport via ABC system (periplasm)
   H2O [cytosol] + Maltopentaose [periplasm] + ATP [cytosol] -> Phosphate [cytosol] + ADP [cytosol] + Maltopentaose [cytosol] + H+ [cytosol]
   Genes: ECABU_c45590 and ECABU_c45580 and ECABU_c45570 and ECABU_c45600

184. Maltotriose transport via ABC system (periplasm), EC 3.6.3
   ATP [cytosol] + H2O [cytosol] + Maltotriose [periplasm] -> ADP [cytosol] + H+ [cytosol] + Maltotriose [cytosol] + Phosphate [cytosol]
   Genes: ECABU_c45590 and ECABU_c45580 and ECABU_c45570 and ECABU_c45600

185. Maltotetraose transport via ABC system (periplasm), EC 3.6.3
   H2O [cytosol] + ATP [cytosol] + Maltotetraose [periplasm] -> Phosphate [cytosol] + Maltotetraose [cytosol] + ADP [cytosol] + H+ [cytosol]
   Genes: ECABU_c45590 and ECABU_c45580 and ECABU_c45570 and ECABU_c45600

186. Maltose transport via ABC system (periplasm), EC 3.6.3.19
   ATP [cytosol] + H2O [cytosol] + Maltose [periplasm] -> Phosphate [cytosol] + ADP [cytosol] + Maltose [cytosol] + H+ [cytosol]
   Genes: ECABU_c45590 and ECABU_c45580 and ECABU_c45570 and ECABU_c45600

187. Maltose transport via PEP:Pyr PTS (periplasm)
   Phosphoenolpyruvate [cytosol] + Maltose [periplasm] -> Pyruvate [cytosol] + Maltose 6'-phosphate [cytosol]
   Genes: ECABU_c27380 and ECABU_c18730 and ECABU_c27360 and ECABU_c27370

188. Mannose-6-phosphate transport via phosphate antiport (periplasm)
   2 Phosphate [cytosol] + D-Mannose 6-phosphate [periplasm] -> 2 Phosphate [periplasm] + D-Mannose 6-phosphate [cytosol]
   Genes: ECABU_c41520

189. D-mannose transport via PEP:Pyr PTS (periplasm)
   Phosphoenolpyruvate [cytosol] + D-Mannose [periplasm] -> Pyruvate [cytosol] + D-Mannose 6-phosphate [cytosol]
   Genes: ECABU_c20760 and ECABU_c20770 and ECABU_c20780 and ECABU_c27360 and ECABU_c27370

190. Melibiose transport in via antiport (periplasm)
   H+ [periplasm] + Melibiose [cytosol] -> Melibiose [periplasm] + H+ [cytosol]
   Genes: ECABU_c17540

191. Methanol reversible transport via diffusion (periplasm)
   Methanol [periplasm] <-> Methanol [cytosol]
   Genes: none (spontaneous)

192. D-methionine transport via ABC system (periplasm)
   D-Methionine [periplasm] + ATP [cytosol] + H2O [cytosol] -> Phosphate [cytosol] + ADP [cytosol] + H+ [cytosol] + D-Methionine [cytosol]
   Genes: ECABU_c02140 and ECABU_c02150 and ECABU_c02130

193. L-methionine S-oxide transport via ABC system (periplasm)
   ATP [cytosol] + L-Methionine Sulfoxide [periplasm] + H2O [cytosol] -> ADP [cytosol] + L-Methionine Sulfoxide [cytosol] + H+ [cytosol] + Phosphate [cytosol]

194. L-methionine R-oxide transport via ABC system (periplasm)
   H2O [cytosol] + ATP [cytosol] + L-methionine-R-sulfoxide [periplasm] -> Phosphate [cytosol] + H+ [cytosol] + L-methionine-R-sulfoxide [cytosol] + ADP [cytosol]

195. L-methionine transport via ABC system (periplasm)
   H2O [cytosol] + L-Methionine [periplasm] + ATP [cytosol] -> Phosphate [cytosol] + L-Methionine [cytosol] + H+ [cytosol] + ADP [cytosol]
   Genes: ECABU_c02140 and ECABU_c02150 and ECABU_c02130

196. Mannitol transport via PEP:Pyr PTS (periplasm)
   Phosphoenolpyruvate [cytosol] + D-Mannitol [periplasm] -> D-Mannitol 1-phosphate [cytosol] + Pyruvate [cytosol]
   Genes: ECABU_c40360 and ECABU_c27360 and ECABU_c27370

197. Manganese (Mn+2) transport in via proton symport (periplasm)
   H+ [periplasm] + Mn2+ [periplasm] -> H+ [cytosol] + Mn2+ [cytosol]
   Genes: ECABU_c27130

198. Methanesulfonate transport via ABC system (periplasm)
   H2O [cytosol] + methanesulfonate [periplasm] + ATP [cytosol] -> Phosphate [cytosol] + methanesulfonate [cytosol] + ADP [cytosol] + H+ [cytosol]
   Genes: ECABU_c09750 and ECABU_c09720 and ECABU_c09730

199. Nicotinic acid uptake (periplasm)
   Nicotinate [periplasm] -> Nicotinate [cytosol]

200. NMN transport via NMN glycohydrolase (periplasm), EC 3.2.2.14
   H2O [cytosol] + NMN [periplasm] -> alpha-D-Ribose 5-phosphate [cytosol] + H+ [cytosol] + Nicotinamide [cytosol]

201. Orotate transport via proton symport (2 H) (periplasm)
   2 H+ [periplasm] + Orotate [periplasm] -> 2 H+ [cytosol] + Orotate [cytosol]
   Genes: ECABU_c39670

202. Phosphatidate transport via ABC system (n-C12:0, periplasm)
   ATP [cytosol] + H2O [cytosol] + 1,2-didodecanoyl-sn-glycerol 3-phosphate [cytosol] -> 1,2-didodecanoyl-sn-glycerol 3-phosphate [periplasm] + ADP [cytosol] + H+ [cytosol] + Phosphate [cytosol]
   Genes: ECABU_c09530

203. Phosphatidate transport via ABC system (n-C14:0, periplasm)
   H2O [cytosol] + ATP [cytosol] + 1,2-ditetradecanoyl-sn-glycerol 3-phosphate [cytosol] -> Phosphate [cytosol] + 1,2-ditetradecanoyl-sn-glycerol 3-phosphate [periplasm] + ADP [cytosol] + H+ [cytosol]
   Genes: ECABU_c09530

204. Phosphatidate transport via ABC system (n-C14:1, periplasm)
   H2O [cytosol] + ATP [cytosol] + 1,2-ditetradec-7-enoyl-sn-glycerol 3-phosphate [cytosol] -> Phosphate [cytosol] + 1,2-ditetradec-7-enoyl-sn-glycerol 3-phosphate [periplasm] + ADP [cytosol] + H+ [cytosol]
   Genes: ECABU_c09530

205. Phosphatidate transport via ABC system (n-C16:0, periplasm)
   ATP [cytosol] + 1,2-dihexadecanoyl-sn-glycerol 3-phosphate [cytosol] + H2O [cytosol] -> 1,2-dihexadecanoyl-sn-glycerol 3-phosphate [periplasm] + ADP [cytosol] + H+ [cytosol] + Phosphate [cytosol]
   Genes: ECABU_c09530

206. Phosphatidate transport via ABC system (n-C16:1, periplasm)
   H2O [cytosol] + ATP [cytosol] + 1,2-dihexadec-9-enoyl-sn-glycerol 3-phosphate [cytosol] -> Phosphate [cytosol] + 1,2-dihexadec-9-enoyl-sn-glycerol 3-phosphate [periplasm] + ADP [cytosol] + H+ [cytosol]
   Genes: ECABU_c09530

207. Phosphatidate transport via ABC system (n-C18:0, periplasm)
   ATP [cytosol] + H2O [cytosol] + 1,2-dioctadecanoyl-sn-glycerol 3-phosphate [cytosol] -> Phosphate [cytosol] + ADP [cytosol] + 1,2-dioctadecanoyl-sn-glycerol 3-phosphate [periplasm] + H+ [cytosol]
   Genes: ECABU_c09530

208. Phosphatidate transport via ABC system (n-C18:1, periplasm)
   H2O [cytosol] + ATP [cytosol] + 1,2-dioctadec-11-enoyl-sn-glycerol 3-phosphate [cytosol] -> Phosphate [cytosol] + 1,2-dioctadec-11-enoyl-sn-glycerol 3-phosphate [periplasm] + ADP [cytosol] + H+ [cytosol]
   Genes: ECABU_c09530

209. Phenylacetaldehyde reversible transport via proton symport (periplasm)
   H+ [periplasm] + Phenylacetaldehyde [periplasm] <-> H+ [cytosol] + Phenylacetaldehyde [cytosol]

210. Phosphatidylethanolamine transport via ABC system (n-C12:0, periplasm)
   ATP [cytosol] + phosphatidylethanolamine (didodecanoyl, n-C12:0) [cytosol] + H2O [cytosol] -> H+ [cytosol] + phosphatidylethanolamine (didodecanoyl, n-C12:0) [periplasm] + ADP [cytosol] + Phosphate [cytosol]
   Genes: ECABU_c09530

211. Phosphatidylethanolamine transport via ABC system (n-C14:0, periplasm)
   phosphatidylethanolamine (ditetradecanoyl, n-C14:0) [cytosol] + H2O [cytosol] + ATP [cytosol] -> phosphatidylethanolamine (ditetradecanoyl, n-C14:0) [periplasm] + Phosphate [cytosol] + ADP [cytosol] + H+ [cytosol]
   Genes: ECABU_c09530

212. Phosphatidylethanolamine transport via ABC system (n-C14:1, periplasm)
   ATP [cytosol] + phosphatidylethanolamine (ditetradec-7-enoyl, n-C14:1) [cytosol] + H2O [cytosol] -> Phosphate [cytosol] + ADP [cytosol] + phosphatidylethanolamine (ditetradec-7-enoyl, n-C14:1) [periplasm] + H+ [cytosol]
   Genes: ECABU_c09530

213. Phosphatidylethanolamine transport via ABC system (n-C16:0, periplasm)
   H2O [cytosol] + ATP [cytosol] + phosphatidylethanolamine (dihexadecanoyl, n-C16:0) [cytosol] -> Phosphate [cytosol] + ADP [cytosol] + phosphatidylethanolamine (dihexadecanoyl, n-C16:0) [periplasm] + H+ [cytosol]
   Genes: ECABU_c09530

214. Phosphatidylethanolamine transport via ABC system (n-C16:1, periplasm)
   H2O [cytosol] + phosphatidylethanolamine (dihexadec-9enoyl, n-C16:1) [cytosol] + ATP [cytosol] -> Phosphate [cytosol] + ADP [cytosol] + phosphatidylethanolamine (dihexadec-9enoyl, n-C16:1) [periplasm] + H+ [cytosol]
   Genes: ECABU_c09530

215. Phosphatidylethanolamine transport via ABC system (n-C18:0, periplasm)
   ATP [cytosol] + H2O [cytosol] + phosphatidylethanolamine (dioctadecanoyl, n-C18:0) [cytosol] -> Phosphate [cytosol] + ADP [cytosol] + phosphatidylethanolamine (dioctadecanoyl, n-C18:0) [periplasm] + H+ [cytosol]
   Genes: ECABU_c09530

216. Phosphatidylethanolamine transport via ABC system (n-C18:1, periplasm)
   phosphatidylethanolamine (dioctadec-11-enoyl, n-C18:1) [cytosol] + H2O [cytosol] + ATP [cytosol] -> Phosphate [cytosol] + ADP [cytosol] + H+ [cytosol] + phosphatidylethanolamine (dioctadec-11-enoyl, n-C18:1) [periplasm]
   Genes: ECABU_c09530

217. Phosphatidylglycerol transport via ABC system (n-C12:0, periplasm)
   ATP [cytosol] + Phosphatidylglycerol (didodecanoyl, n-C12:0) [cytosol] + H2O [cytosol] -> Phosphate [cytosol] + ADP [cytosol] + H+ [cytosol] + Phosphatidylglycerol (didodecanoyl, n-C12:0) [periplasm]
   Genes: ECABU_c09530

218. Phosphatidylglycerol transport via ABC system (n-C14:0, periplasm)
   Phosphatidylglycerol (ditetradecanoyl, n-C14:0) [cytosol] + H2O [cytosol] + ATP [cytosol] -> Phosphate [cytosol] + Phosphatidylglycerol (ditetradecanoyl, n-C14:0) [periplasm] + ADP [cytosol] + H+ [cytosol]
   Genes: ECABU_c09530

219. Phosphatidylglycerol transport via ABC system (n-C14:1, periplasm)
   Phosphatidylglycerol (ditetradec-7-enoyl, n-C14:1) [cytosol] + H2O [cytosol] + ATP [cytosol] -> ADP [cytosol] + Phosphate [cytosol] + Phosphatidylglycerol (ditetradec-7-enoyl, n-C14:1) [periplasm] + H+ [cytosol]
   Genes: ECABU_c09530

220. Phosphatidylglycerol transport via ABC system (n-C16:0, periplasm)
   ATP [cytosol] + H2O [cytosol] + Phosphatidylglycerol (dihexadecanoyl, n-C16:0) [cytosol] -> ADP [cytosol] + H+ [cytosol] + Phosphate [cytosol] + Phosphatidylglycerol (dihexadecanoyl, n-C16:0) [periplasm]
   Genes: ECABU_c09530

221. Phosphatidylglycerol transport via ABC system (n-C16:1, periplasm)
   H2O [cytosol] + ATP [cytosol] + Phosphatidylglycerol (dihexadec-9-enoyl, n-C16:1) [cytosol] -> Phosphatidylglycerol (dihexadec-9-enoyl, n-C16:1) [periplasm] + ADP [cytosol] + Phosphate [cytosol] + H+ [cytosol]
   Genes: ECABU_c09530

222. Phosphatidylglycerol transport via ABC system (n-C18:0, periplasm)
   H2O [cytosol] + ATP [cytosol] + Phosphatidylglycerol (dioctadecanoyl, n-C18:0) [cytosol] -> Phosphate [cytosol] + ADP [cytosol] + Phosphatidylglycerol (dioctadecanoyl, n-C18:0) [periplasm] + H+ [cytosol]
   Genes: ECABU_c09530

223. Phosphatidylglycerol transport via ABC system (n-C18:1, periplasm)
   ATP [cytosol] + H2O [cytosol] + Phosphatidylglycerol (dioctadec-11-enoyl, n-C18:1) [cytosol] -> Phosphate [cytosol] + ADP [cytosol] + H+ [cytosol] + Phosphatidylglycerol (dioctadec-11-enoyl, n-C18:1) [periplasm]
   Genes: ECABU_c09530

224. Phosphatidylglycerophosphate transport via ABC system (n-C12:0, periplasm)
   H2O [cytosol] + ATP [cytosol] + Phosphatidylglycerophosphate (didodecanoyl, n-C12:0) [cytosol] -> Phosphate [cytosol] + Phosphatidylglycerophosphate (didodecanoyl, n-C12:0) [periplasm] + H+ [cytosol] + ADP [cytosol]
   Genes: ECABU_c09530

225. Phosphatidylglycerophosphate transport via ABC system (n-C14:0, periplasm)
   ATP [cytosol] + H2O [cytosol] + Phosphatidylglycerophosphate (ditetradecanoyl, n-C14:0) [cytosol] -> Phosphatidylglycerophosphate (ditetradecanoyl, n-C14:0) [periplasm] + ADP [cytosol] + H+ [cytosol] + Phosphate [cytosol]
   Genes: ECABU_c09530

226. Phosphatidylglycerophosphate transport via ABC system (n-C14:1, periplasm)
   H2O [cytosol] + Phosphatidylglycerophosphate (ditetradec-7-enoyl, n-C14:1) [cytosol] + ATP [cytosol] -> Phosphate [cytosol] + ADP [cytosol] + Phosphatidylglycerophosphate (ditetradec-7-enoyl, n-C14:1) [periplasm] + H+ [cytosol]
   Genes: ECABU_c09530

227. Phosphatidylglycerophosphate transport via ABC system (n-C16:0, periplasm)
   ATP [cytosol] + H2O [cytosol] + Phosphatidylglycerophosphate (dihexadecanoyl, n-C16:0) [cytosol] -> Phosphatidylglycerophosphate (dihexadecanoyl, n-C16:0) [periplasm] + ADP [cytosol] + H+ [cytosol] + Phosphate [cytosol]
   Genes: ECABU_c09530

228. Phosphatidylglycerophosphate transport via ABC system (n-C16:1, periplasm)
   Phosphatidylglycerophosphate (dihexadec-9-enoyl, n-C16:1) [cytosol] + H2O [cytosol] + ATP [cytosol] -> Phosphate [cytosol] + ADP [cytosol] + Phosphatidylglycerophosphate (dihexadec-9-enoyl, n-C16:1) [periplasm] + H+ [cytosol]
   Genes: ECABU_c09530

229. Phosphatidylglycerophosphate transport via ABC system (n-C18:0, periplasm)
   ATP [cytosol] + H2O [cytosol] + Phosphatidylglycerophosphate (dioctadecanoyl, n-C18:0) [cytosol] -> Phosphate [cytosol] + Phosphatidylglycerophosphate (dioctadecanoyl, n-C18:0) [periplasm] + ADP [cytosol] + H+ [cytosol]
   Genes: ECABU_c09530

230. Phosphatidylglycerophosphate transport via ABC system (n-C18:1, periplasm)
   H2O [cytosol] + Phosphatidylglycerophosphate (dioctadec-11-enoyl, n-C18:1) [cytosol] + ATP [cytosol] -> Phosphate [cytosol] + H+ [cytosol] + ADP [cytosol] + Phosphatidylglycerophosphate (dioctadec-11-enoyl, n-C18:1) [periplasm]
   Genes: ECABU_c09530

231. Protoheme transport via ABC system (periplasm), EC 3.6.3.41
   Protoheme [cytosol] + H2O [cytosol] + ATP [cytosol] -> Phosphate [cytosol] + H+ [cytosol] + ADP [cytosol] + Protoheme [periplasm]
   Genes: ECABU_c25350 and ECABU_c25340 and ECABU_c25330 and ECABU_c25320 and ECABU_c25310

232. L-phenylalanine reversible transport via proton symport (periplasm)
   H+ [periplasm] + L-Phenylalanine [periplasm] <-> H+ [cytosol] + L-Phenylalanine [cytosol]
   Genes: ECABU_c17070 or ECABU_c01170 or ECABU_c06250

233. Pantothenate sodium symporter (periplasm)
   Sodium [periplasm] + (R)-Pantothenate [periplasm] -> Sodium [cytosol] + (R)-Pantothenate [cytosol]
   Genes: ECABU_c36750

234. Na+/Propionate symporter (periplasm)
   Propionate (n-C3:0) [periplasm] + Sodium [periplasm] -> Sodium [cytosol] + Propionate (n-C3:0) [cytosol]
   Genes: ECABU_c10440

235. 3-phenylpropionate transport via proton symport, reversible (periplasm)
   H+ [periplasm] + Phenylpropanoate [periplasm] <-> H+ [cytosol] + Phenylpropanoate [cytosol]
   Genes: ECABU_c28420

236. L-Prolinylglycine (Pro-Gly) transport via ABC system (periplasm)
   L-Prolinylglycine [periplasm] + H2O [cytosol] + ATP [cytosol] -> Phosphate [cytosol] + H+ [cytosol] + L-Prolinylglycine [cytosol] + ADP [cytosol]
   Genes: ECABU_c39860 and ECABU_c39850 and ECABU_c39840 and ECABU_c39830 and ECABU_c39820

237. L-proline transport via ABC system (periplasm)
   ATP [cytosol] + H2O [cytosol] + L-Proline [periplasm] -> Phosphate [cytosol] + ADP [cytosol] + H+ [cytosol] + L-Proline [cytosol]
   Genes: ECABU_c29430 and ECABU_c29440 and ECABU_c29450

238. L-proline reversible transport via proton symport (periplasm)
   H+ [periplasm] + L-Proline [periplasm] <-> L-Proline [cytosol] + H+ [cytosol]
   Genes: ECABU_c46640

239. Na+/Proline-L symporter (periplasm)
   Sodium [periplasm] + L-Proline [periplasm] -> L-Proline [cytosol] + Sodium [cytosol]
   Genes: ECABU_c10440

240. Putrescine transport via ABC system (periplasm), EC 3.6.3.31
   Putrescine [periplasm] + ATP [cytosol] + H2O [cytosol] -> ADP [cytosol] + Putrescine [cytosol] + Phosphate [cytosol] + H+ [cytosol]
   Genes: (ECABU_c08950 and ECABU_c08960 and ECABU_c08970 and ECABU_c08980) or (ECABU_c13400 and ECABU_c13390 and ECABU_c13380 and ECABU_c13370) or (ECABU_c16700 and ECABU_c16710 and ECABU_c16720 and ECABU_c16730)

241. Putrescine/ornithine antiporter (periplasm)
   Putrescine [periplasm] + Ornithine [cytosol] <-> Ornithine [periplasm] + Putrescine [cytosol]
   Genes: ECABU_c07430

242. Arginine/ornithine antiporter (periplasm)
   L-Arginine [periplasm] + Ornithine [cytosol] <-> L-Arginine [cytosol] + Ornithine [periplasm]
   Genes: ECABU_c18010

243. Arginine/agmatine antiport (periplasm)
   L-Arginine [periplasm] + Agmatine [cytosol] <-> Agmatine [periplasm] + L-Arginine [cytosol]
   Genes: ECABU_c46680

244. L-arginine transport out via proton antiport (cytoplasm to periplasm)
   L-Arginine [cytosol] + H+ [periplasm] -> H+ [cytosol] + L-Arginine [periplasm]
   Genes: ECABU_c32030

245. L-arginine transport via ABC system (periplasm), EC 3.6.3.21
   L-Arginine [periplasm] + H2O [cytosol] + ATP [cytosol] -> Phosphate [cytosol] + H+ [cytosol] + ADP [cytosol] + L-Arginine [cytosol]
   Genes: (ECABU_c26420 and ECABU_c26390 and ECABU_c26380 and ECABU_c26400) or (ECABU_c09040 and ECABU_c09010 and ECABU_c09020 and ECABU_c09050 and ECABU_c09030)

246. Ornithine transport via ABC system (periplasm), EC 3.6.3.21
   Ornithine [periplasm] + H2O [cytosol] + ATP [cytosol] -> Phosphate [cytosol] + H+ [cytosol] + ADP [cytosol] + Ornithine [cytosol]
   Genes: ECABU_c26420 and ECABU_c26390 and ECABU_c26380 and ECABU_c26400

247. Putrescine transport in via proton symport
   H+ [periplasm] + Putrescine [periplasm] -> H+ [cytosol] + Putrescine [cytosol]
   Genes: puuP or ECABU_c07430

248. Pyridoxamine import
   Pyridoxamine [periplasm] -> Pyridoxamine [cytosol]

249. Pyridoxine import
   Pyridoxine [periplasm] -> Pyridoxine [cytosol]

250. Pyridoxal import
   Pyridoxal [periplasm] -> Pyridoxal [cytosol]

251. Quinate transport (periplasm)
   Quinate [periplasm] <-> Quinate [cytosol]

252. D-ribose transport via ABC system (periplasm), EC 3.6.3.17
   H2O [cytosol] + ATP [cytosol] + D-Ribose [periplasm] -> D-Ribose [cytosol] + ADP [cytosol] + H+ [cytosol] + Phosphate [cytosol]
   Genes: (ECABU_c47970 and ECABU_c47940 and ECABU_c47950 and ECABU_c47960) or (ECABU_c42340 and ECABU_c42360 and ECABU_c42350 and ECABU_c42330) or (ECABU_c46410 and ECABU_c46420 and ECABU_c46400)

253. L-rhamnose transport via proton symport (periplasm)
   H+ [periplasm] + L-Rhamnose [periplasm] -> L-Rhamnose [cytosol] + H+ [cytosol]
   Genes: ECABU_c44130

254. D-sorbitol transport via PEP:Pyr PTS (periplasm)
   D-Sorbitol [periplasm] + Phosphoenolpyruvate [cytosol] -> D-Sorbitol 6-phosphate [cytosol] + Pyruvate [cytosol]
   Genes: ECABU_c27360 and ECABU_c27370 and ECABU_c29720 and ECABU_c29740 and ECABU_c29730

255. L-serine reversible transport via proton symport (periplasm)
   L-Serine [periplasm] + H+ [periplasm] <-> H+ [cytosol] + L-Serine [cytosol]
   Genes: ECABU_c30650 or ECABU_c35330

256. L-serine via sodium symport (periplasm)
   L-Serine [periplasm] + Sodium [periplasm] -> Sodium [cytosol] + L-Serine [cytosol]
   Genes: ECABU_c35080

257. Shikimate transport in via proton symport (periplasm)
   H+ [periplasm] + Shikimate [periplasm] -> H+ [cytosol] + Shikimate [cytosol]
   Genes: ECABU_c22510

258. Sucrose transport via PEP:Pyr  (periplasm)
   Phosphoenolpyruvate [cytosol] + Sucrose [periplasm] -> Pyruvate [cytosol] + Sucrose 6-phosphate [cytosol]
   Genes: ECABU_c27380 and ECABU_c27480 and ECABU_c27360 and ECABU_c27370

259. Sulfoacetate transport via ABC system (periplasm)
   H2O [cytosol] + ATP [cytosol] + sulfoacetate [periplasm] -> Phosphate [cytosol] + sulfoacetate [cytosol] + H+ [cytosol] + ADP [cytosol]
   Genes: ECABU_c09750 and ECABU_c09720 and ECABU_c09730

260. D-tartrate transport via proton symport (3 H) (periplasm)
   D-tartrate [periplasm] + 3 H+ [periplasm] -> 3 H+ [cytosol] + D-tartrate [cytosol]
   Genes: ECABU_c46750

261. Taurine transport via ABC system (periplasm), EC 3.6.3.36
   Taurine [periplasm] + H2O [cytosol] + ATP [cytosol] -> Taurine [cytosol] + ADP [cytosol] + H+ [cytosol] + Phosphate [cytosol]
   Genes: ECABU_c04460 and ECABU_c04470 and ECABU_c04480

262. Thiol:disulfide reductase (DsbC)
   fused thiol:disulfide interchange protein (reduced) [cytosol] + protein disulfide isomerase II (oxidized) [periplasm] -> fused thiol:disulfide interchange protein (oxidized) [cytosol] + protein disulfide isomerase II (reduced) [periplasm]
   Genes: ECABU_c31740 and ECABU_c46900

263. Thiol:disulfide reductase (DsbG)
   periplasmic disulfide isomerase/thiol-disulphide oxidase (oxidized) [periplasm] + fused thiol:disulfide interchange protein (reduced) [cytosol] -> fused thiol:disulfide interchange protein (oxidized) [cytosol] + periplasmic disulfide isomerase/thiol-disulphide oxidase (reduced) [periplasm]
   Genes: ECABU_c46900 and ECABU_c06550

264. Thymidine transport in via proton symport (periplasm)
   H+ [periplasm] + Thymidine [periplasm] -> H+ [cytosol] + Thymidine [cytosol]
   Genes: ECABU_c27140 or ECABU_c32520

265. THMDt2rpp
   H+ [periplasm] + Thymidine [periplasm] <-> H+ [cytosol] + Thymidine [cytosol]
   Genes: ECABU_c27260

266. Thiamine transport via ABC system (periplasm)
   H2O [cytosol] + ATP [cytosol] + Thiamin [periplasm] -> Phosphate [cytosol] + Thiamin [cytosol] + ADP [cytosol] + H+ [cytosol]
   Genes: ECABU_c00760 and ECABU_c00750 and ECABU_c00740

267. Thymine transport out via proton antiport (periplasm)
   H+ [periplasm] + Thymine [cytosol] -> H+ [cytosol] + Thymine [periplasm]

268. Trehalose transport via PEP:Pyr PTS (periplasm), EC 2.7.1.69
   Trehalose [periplasm] + Phosphoenolpyruvate [cytosol] -> alpha,alpha'-Trehalose 6-phosphate [cytosol] + Pyruvate [cytosol]
   Genes: ECABU_c27380 and ECABU_c27360 and ECABU_c27370 and ECABU_c48060

269. L-tryptophan reversible transport via proton symport (periplasm)
   L-Tryptophan [periplasm] + H+ [periplasm] <-> H+ [cytosol] + L-Tryptophan [cytosol]
   Genes: ECABU_c35720 or ECABU_c41920 or ECABU_c17070 or ECABU_c01170

270. L-tyrosine reversible transport via proton symport (periplasm)
   H+ [periplasm] + L-Tyrosine [periplasm] <-> L-Tyrosine [cytosol] + H+ [cytosol]
   Genes: ECABU_c17070 or ECABU_c21660 or ECABU_c01170 or ECABU_c06250

271. Uracil transport in via proton symport (periplasm)
   Uracil [periplasm] + H+ [periplasm] -> Uracil [cytosol] + H+ [cytosol]
   Genes: ECABU_c27970

272. URAt2rpp
   Uracil [periplasm] + H+ [periplasm] <-> Uracil [cytosol] + H+ [cytosol]
   Genes: ECABU_c10330

273. Urea transport via facilitate diffusion (periplasm)
   Urea [periplasm] <-> Urea [cytosol]
   Genes: ECABU_c44330

274. Uridine transport in via proton symport (periplasm)
   Uridine [periplasm] + H+ [periplasm] -> H+ [cytosol] + Uridine [cytosol]
   Genes: ECABU_c27140 or ECABU_c32520

275. URIt2rpp
   Uridine [periplasm] + H+ [periplasm] <-> H+ [cytosol] + Uridine [cytosol]
   Genes: ECABU_c27260

276. L-valine transport via ABC system (periplasm)
   L-Valine [periplasm] + H2O [cytosol] + ATP [cytosol] -> Phosphate [cytosol] + L-Valine [cytosol] + ADP [cytosol] + H+ [cytosol]
   Genes: ECABU_c38840 and ECABU_c38850 and ECABU_c38870 and ECABU_c38900 and ECABU_c38860

277. L-valine reversible transport via proton symport (periplasm)
   L-Valine [periplasm] + H+ [periplasm] <-> L-Valine [cytosol] + H+ [cytosol]
   Genes: ECABU_c04790 or (ECABU_c29490 and ECABU_c29480)

278. Xanthine transport in via proton symport (periplasm)
   H+ [periplasm] + Xanthine [periplasm] -> H+ [cytosol] + Xanthine [cytosol]
   Genes: ECABU_c41130 or ECABU_c31630

279. Xanthine reversible transport (periplasm)
   Xanthine [periplasm] <-> Xanthine [cytosol]

280. Xanthosine transport via proton symport (periplasm)
   H+ [periplasm] + Xanthosine [periplasm] <-> Xanthosine [cytosol] + H+ [cytosol]
   Genes: ECABU_c27260

281. L-xylulose transport in via proton symport (periplasm)
   L-Xylulose [periplasm] + H+ [periplasm] -> H+ [cytosol] + L-Xylulose [cytosol]
   Genes: ECABU_c40210 and ECABU_c40220 and ECABU_c40230

282. D-xylose transport via ABC system (periplasm)
   ATP [cytosol] + D-Xylose [periplasm] + H2O [cytosol] -> Phosphate [cytosol] + ADP [cytosol] + D-Xylose [cytosol] + H+ [cytosol]
   Genes: ECABU_c40090 and ECABU_c40100 and ECABU_c40110

283. 4-hydroxy-L-threonine transport
   H+ [periplasm] + 4-Hydroxy-L-threonine [periplasm] <-> H+ [cytosol] + 4-Hydroxy-L-threonine [cytosol]
   Genes: ECABU_c35330

284. 1-deoxy-d-xyluose transport
   H+ [periplasm] + 1-deoxy-D-xylulose [periplasm] -> 1-deoxy-D-xylulose [cytosol] + H+ [cytosol]

285. N-Acetyl-D-galactosamine transport via PEP:Pyr PTS  (periplasm)
   N-Acetyl-D-galactosamine [periplasm] + Phosphoenolpyruvate [cytosol] -> Pyruvate [cytosol] + N Acetyl D galactosamine 6 phosphate [cytosol]
   Genes: ECABU_c35460 and ECABU_c35470 and ECABU_c35480 and ECABU_c35490 and ECABU_c35500

286. L-arabinose transport via ABC system (periplasm), EC 3.6.3.17
   ATP [cytosol] + L-Arabinose [periplasm] + H2O [cytosol] -> Phosphate [cytosol] + ADP [cytosol] + L-Arabinose [cytosol] + H+ [cytosol]
   Genes: ECABU_c21580 and ECABU_c21570 and ECABU_c21560

287. L-arabinose transport via proton symport (periplasm)
   H+ [periplasm] + L-Arabinose [periplasm] <-> H+ [cytosol] + L-Arabinose [cytosol]
   Genes: ECABU_c31390

288. L-arabinose transport via proton antiport (periplasm)
   L-Arabinose [cytosol] + H+ [periplasm] -> L-Arabinose [periplasm] + H+ [cytosol]
   Genes: ECABU_c17540

289. Lysine/Cadaverine antiporter (periplasm)
   L-Lysine [periplasm] + H+ [periplasm] + 1,5-Diaminopentane [cytosol] -> L-Lysine [cytosol] + H+ [cytosol] + 1,5-Diaminopentane [periplasm]
   Genes: ECABU_c46860

290. L-lysine transport out via proton antiport (cytoplasm to periplasm)
   H+ [periplasm] + L-Lysine [cytosol] -> L-Lysine [periplasm] + H+ [cytosol]
   Genes: ECABU_c32030

291. L-lysine transport via ABC system (periplasm), EC 3.6.3.21
   L-Lysine [periplasm] + ATP [cytosol] + H2O [cytosol] -> L-Lysine [cytosol] + ADP [cytosol] + H+ [cytosol] + Phosphate [cytosol]
   Genes: ECABU_c26420 and ECABU_c26390 and ECABU_c26380 and ECABU_c26400

292. L-lysine transport in via proton symport (periplasm)
   L-Lysine [periplasm] + H+ [periplasm] -> L-Lysine [cytosol] + H+ [cytosol]
   Genes: ECABU_c24870

293. Citrate transport out via proton antiport (periplasm)
   H+ [periplasm] + Citrate [cytosol] -> H+ [cytosol] + Citrate [periplasm]

294. Citrate transport via succinate antiport (periplasm)
   Citrate [periplasm] + Succinate [cytosol] -> Citrate [cytosol] + Succinate [periplasm]
   Genes: ECABU_c06620

295. Succinate transport via proton symport (2 H) (periplasm)
   2 H+ [periplasm] + Succinate [periplasm] -> 2 H+ [cytosol] + Succinate [cytosol]
   Genes: ECABU_c39670

296. Succinate:aspartate antiporter (periplasm)
   Succinate [cytosol] + L-Aspartate [periplasm] -> Succinate [periplasm] + L-Aspartate [cytosol]
   Genes: ECABU_c46920 or ECABU_c46750 or ECABU_c06750 Closed in the default model.

297. Succintate transport via proton symport (3 H) (periplasm)
   3 H+ [periplasm] + Succinate [periplasm] -> 3 H+ [cytosol] + Succinate [cytosol]
   Genes: ECABU_c46750 or ECABU_c46920

298. Succinate transport out via proton antiport (periplasm)
   Succinate [cytosol] + H+ [periplasm] -> H+ [cytosol] + Succinate [periplasm]

299. Tartrate/succinate antiporter (periplasm)
   Succinate [cytosol] + L-tartrate [periplasm] <-> Succinate [periplasm] + L-tartrate [cytosol]
   Genes: ECABU_c34820

300. Succinate:fumarate antiporter (periplasm)
   Succinate [cytosol] + Fumarate [periplasm] -> Succinate [periplasm] + Fumarate [cytosol]
   Genes: ECABU_c46750 or ECABU_c06750 or ECABU_c46920 Closed in the default model.

301. Succinate:malate antiporter (periplasm)
   Succinate [cytosol] + L-Malate [periplasm] -> Succinate [periplasm] + L-Malate [cytosol]
   Genes: ECABU_c46920 or ECABU_c46750 or ECABU_c06750 Closed in the default model.

302. L-malate transport out via proton antiport (periplasm)
   L-Malate [cytosol] + H+ [periplasm] -> H+ [cytosol] + L-Malate [periplasm]

303. Malate transport via proton symport (2 H) (periplasm)
   2 H+ [periplasm] + L-Malate [periplasm] -> 2 H+ [cytosol] + L-Malate [cytosol]
   Genes: ECABU_c39670

304. Malate transport via proton symport (3 H) (periplasm)
   3 H+ [periplasm] + L-Malate [periplasm] -> 3 H+ [cytosol] + L-Malate [cytosol]
   Genes: ECABU_c46750 or ECABU_c46920

305. Succinate:D-tartrate antiporter (periplasm)
   Succinate [cytosol] + D-tartrate [periplasm] -> Succinate [periplasm] + D-tartrate [cytosol]
   Genes: ECABU_c46750 Closed in the default model.

306. D-carnitine transport via ABC system (periplasm)
   H2O [cytosol] + ATP [cytosol] + D-Carnitine [periplasm] -> D-Carnitine [cytosol] + H+ [cytosol] + ADP [cytosol] + Phosphate [cytosol]
   Genes: ECABU_c29430 and ECABU_c29440 and ECABU_c29450

307. D-carnitine outward transport (H+ antiport)
   D-Carnitine [periplasm] + H+ [periplasm] <-> D-Carnitine [cytosol] + H+ [cytosol]
   Genes: ECABU_c46640

308. L-carnitine/D-carnitine antiporter (periplasm)
   L-Carnitine [periplasm] + D-Carnitine [cytosol] -> L-Carnitine [cytosol] + D-Carnitine [periplasm]
   Genes: ECABU_c00450

309. L-cysteine export via ABC system (cytoplasm to periplasm), EC 3.6.3.21
   H2O [cytosol] + L-Cysteine [cytosol] + ATP [cytosol] -> Phosphate [cytosol] + L-Cysteine [periplasm] + ADP [cytosol] + H+ [cytosol]
   Genes: ECABU_c09270 and ECABU_c09280

310. L-cysteine uptake via ABC system (periplasm), EC 3.6.3.21
   H2O [cytosol] + L-Cysteine [periplasm] + ATP [cytosol] -> Phosphate [cytosol] + ADP [cytosol] + L-Cysteine [cytosol] + H+ [cytosol]

311. L-cysteine export via facilitated transport
   L-Cysteine [cytosol] -> L-Cysteine [periplasm]
   Genes: ECABU_c28800 or ECABU_c17650

312. Formate transport via proton symport (uptake only, periplasm)
   H+ [periplasm] + Formate [periplasm] -> H+ [cytosol] + Formate [cytosol]
   Genes: ECABU_c09420

313. Formate transport via diffusion (cytoplasm to periplasm)
   Formate [cytosol] -> Formate [periplasm]
   Genes: ECABU_c09420

314. Glutathione export via ABC system (cytoplasm to periplasm)
   Reduced glutathione [cytosol] + H2O [cytosol] + ATP [cytosol] -> Phosphate [cytosol] + ADP [cytosol] + H+ [cytosol] + Reduced glutathione [periplasm]
   Genes: ECABU_c09270 and ECABU_c09280

315. Reduced glutathione via ABC system (periplasm)
   H2O [cytosol] + ATP [cytosol] + Reduced glutathione [periplasm] -> Phosphate [cytosol] + Reduced glutathione [cytosol] + H+ [cytosol] + ADP [cytosol]
   Genes: ECABU_c08700 and ECABU_c08710 and ECABU_c08720 and ECABU_c08730

316. Lactose transport via proton aniport (periplasm)
   Lactose [cytosol] + H+ [periplasm] -> Lactose [periplasm] + H+ [cytosol]
   Genes: ECABU_c25010 or ECABU_c17540

317. Lactose transport via proton symport (periplasm)
   Lactose [periplasm] + H+ [periplasm] <-> Lactose [cytosol] + H+ [cytosol]
   Genes: ECABU_c04330

318. Spermidine transport via ABC system (periplasm), EC 3.6.3.31
   Spermidine [periplasm] + ATP [cytosol] + H2O [cytosol] -> Phosphate [cytosol] + ADP [cytosol] + Spermidine [cytosol] + H+ [cytosol]
   Genes: (ECABU_c13400 and ECABU_c13390 and ECABU_c13380 and ECABU_c13370) or (ECABU_c16700 and ECABU_c16710 and ECABU_c16720 and ECABU_c16730)

319. Spermidine transport out via proton antiport (periplasm)
   H+ [periplasm] + Spermidine [cytosol] -> Spermidine [periplasm] + H+ [cytosol]
   Genes: ECABU_c17950 and ECABU_c17960

320. L-threonine transport via ABC system (periplasm)
   ATP [cytosol] + H2O [cytosol] + L-Threonine [periplasm] -> Phosphate [cytosol] + L-Threonine [cytosol] + ADP [cytosol] + H+ [cytosol]
   Genes: ECABU_c38840 and ECABU_c38850 and ECABU_c38870 and ECABU_c38900 and ECABU_c38860

321. L-threonine efflux transport via proton antiport (periplasm)
   H+ [periplasm] + L-Threonine [cytosol] -> H+ [cytosol] + L-Threonine [periplasm]
   Genes: ECABU_c08560 or ECABU_c43050

322. L-threonine reversible transport via proton symport (periplasm)
   H+ [periplasm] + L-Threonine [periplasm] <-> H+ [cytosol] + L-Threonine [cytosol]
   Genes: ECABU_c35330

323. L-threonine  via sodium symport (periplasm)
   L-Threonine [periplasm] + Sodium [periplasm] -> Sodium [cytosol] + L-Threonine [cytosol]
   Genes: ECABU_c35080

324. D-arabinose transport via proton antiport (periplasm)
   D-Arabinose [cytosol] + H+ [periplasm] -> H+ [cytosol] + D-Arabinose [periplasm]
   Genes: ECABU_c17540

325. D-arabinose transport via proton symport (periplasm)
   D-Arabinose [periplasm] + H+ [periplasm] <-> D-Arabinose [cytosol] + H+ [cytosol]
   Genes: ECABU_c31390

326. D-arabinose transport via ABC system (periplasm)
   D-Arabinose [periplasm] + H2O [cytosol] + ATP [cytosol] -> Phosphate [cytosol] + D-Arabinose [cytosol] + ADP [cytosol] + H+ [cytosol]
   Genes: ECABU_c21580 and ECABU_c21570 and ECABU_c21560

Subsystem: Transport, Inner Membrane